Glycolysis and Gluconeogenesis, including Archaeal enzymes|Formaldehyde assimilation: Ribulose monophosphate pathway|Glycolysis and Gluconeogenesis|Sucrose Metabolism in an organism or community that the file does not name
Subsystem of AAA044D11Balanced (celawson87/reverseEcology), a genome-scale metabolic model of an organism or community that the file does not name. It holds 3 reactions and 1 gene.

- D-glucose-6-phosphate ⇌ D-fructose-6-phosphate in the cytoplasm. D-Glucose-6-phosphate ketol-isomerase (EC 5.3.1.9), encoded by kb|g.236171.CDS.399.
- beta-D-Glucose 6-phosphate ⇌ D-fructose-6-phosphate in the cytoplasm. beta-D-Glucose 6-phosphate ketol-isomerase (EC 5.3.1.9), encoded by kb|g.236171.CDS.399.
- D-glucose-6-phosphate ⇌ beta-D-Glucose 6-phosphate in the cytoplasm. alpha-D-Glucose 6-phosphate ketol-isomerase (EC 5.1.3.15, 5.3.1.9), encoded by kb|g.236171.CDS.399.